Cardiolipin Biosynthesis CL(20:4(5Z,8Z,11Z,14Z)/18:1(9Z)/22:5(7Z,10Z,13Z,16Z,19Z)/18:1(9Z)) (SMP0072088, PW073104)

Organism: Mus musculus
Category: Metabolic

Summary:
Cardiolipin (CL) is an important component of the inner mitochondrial membrane where it constitutes about 20% of the total lipid composition. It is essential for the optimal function of numerous enzymes that are involved in mitochondrial energy metabolism (Wikipedia). Cardiolipin biosynthesis occurs mainly in the mitochondria, but there also exists an alternative synthesis route for CDP-diacylglycerol that takes place in the endoplasmic reticulum. This second route may supplement this pathway. All membrane-localized enzymes are coloured dark green in the image. First, dihydroxyacetone phosphate (or glycerone phosphate) from glycolysis is used by the cytosolic enzyme glycerol-3-phosphate dehydrogenase [NAD(+)] to synthesize sn-glycerol 3-phosphate. Second, the mitochondrial outer membrane enzyme glycerol-3-phosphate acyltransferase esterifies an acyl-group to the sn-1 position of sn-glycerol 3-phosphate to form 1-acyl-sn-glycerol 3-phosphate (lysophosphatidic acid or LPA). Third, the enzyme 1-acyl-sn-glycerol-3-phosphate acyltransferase converts LPA into phosphatidic acid (PA or 1,2-diacyl-sn-glycerol 3-phosphate) by esterifying an acyl-group to the sn-2 position of the glycerol backbone. PA is then transferred to the inner mitochondrial membrane to continue cardiolipin synthesis. Fourth, magnesium-dependent phosphatidate cytidylyltransferase catalyzes the conversion of PA into CDP-diacylglycerol. Fifth, CDP-diacylglycerol--glycerol-3-phosphate 3-phosphatidyltransferase synthesizes phosphatidylglycerophosphate (PGP). Sixth, phosphatidylglycerophosphatase and protein-tyrosine phosphatase dephosphorylates PGP to form phosphatidylglycerol (PG). Last, cardiolipin synthase catalyzes the synthesis of cardiolipin by transferring a phosphatidyl group from a second CDP-diacylglycerol to PG. It requires a divalent metal cation cofactor.

Proteins:
Glycerol-3-phosphate acyltransferase 1, mitochondrial (Gpam, Q61586); Phosphatidylglycerophosphatase and protein-tyrosine phosphatase 1 (Ptpmt1, Q66GT5); CDP-diacylglycerol--glycerol-3-phosphate 3-phosphatidyltransferase, mitochondrial (Pgs1, Q8BHF7); Phosphatidate cytidylyltransferase 2 (Cds2, Q99L43); 1-acyl-sn-glycerol-3-phosphate acyltransferase epsilon (Agpat5, Q9D1E8); Cardiolipin synthase (CMP-forming) (Crls1, Q80ZM8); Glycerol-3-phosphate dehydrogenase [NAD(+)], cytoplasmic (Gpd1, P13707)

Metabolites:
Arachidonyl-CoA; CDP-DG(20:4(5Z,8Z,11Z,14Z)/18:1(9Z)); CDP-DG(22:5(7Z,10Z,13Z,16Z,19Z)/18:1(9Z)); CL(20:4(5Z,8Z,11Z,14Z)/18:1(9Z)/22:5(7Z,10Z,13Z,16Z,19Z)/18:1(9Z)); Coenzyme A; Cytidine monophosphate; Cytidine triphosphate; Dihydroxyacetone phosphate; Glycerol 3-phosphate; Hydrogen Ion; LPA(20:4(5Z,8Z,11Z,14Z)/0:0); NAD; NADH; Oleoyl-CoA; PA(20:4(5Z,8Z,11Z,14Z)/18:1(9Z)); PG(20:4(5Z,8Z,11Z,14Z)/18:1(9Z)); PGP(20:4(5Z,8Z,11Z,14Z)/18:1(9Z)); Phosphate; Pyrophosphate; Water

Reactions:
1. NADH + Dihydroxyacetone phosphate + Hydrogen Ion => NAD + Glycerol 3-phosphate; catalyst: Glycerol-3-phosphate dehydrogenase [NAD(+)], cytoplasmic (Gpd1)
2. Arachidonyl-CoA + Glycerol 3-phosphate => Coenzyme A + LPA(20:4(5Z,8Z,11Z,14Z)/0:0); catalyst: Glycerol-3-phosphate acyltransferase 1, mitochondrial (Gpam)
3. LPA(20:4(5Z,8Z,11Z,14Z)/0:0) + Oleoyl-CoA => Coenzyme A + PA(20:4(5Z,8Z,11Z,14Z)/18:1(9Z)); catalyst: 1-acyl-sn-glycerol-3-phosphate acyltransferase epsilon (Agpat5)
4. Transport: PA(20:4(5Z,8Z,11Z,14Z)/18:1(9Z)) [Mitochondrial Outer Membrane] => PA(20:4(5Z,8Z,11Z,14Z)/18:1(9Z)) [Mitochondrial Inner Membrane]
5. PA(20:4(5Z,8Z,11Z,14Z)/18:1(9Z)) + Cytidine triphosphate => CDP-DG(20:4(5Z,8Z,11Z,14Z)/18:1(9Z)) + Pyrophosphate; catalyst: Phosphatidate cytidylyltransferase 2 (Cds2); EC 2.7.7.41
6. CDP-DG(20:4(5Z,8Z,11Z,14Z)/18:1(9Z)) + Glycerol 3-phosphate => Cytidine monophosphate + PGP(20:4(5Z,8Z,11Z,14Z)/18:1(9Z)); catalyst: CDP-diacylglycerol--glycerol-3-phosphate 3-phosphatidyltransferase, mitochondrial (Pgs1); EC 2.7.8.5
7. Water + PGP(20:4(5Z,8Z,11Z,14Z)/18:1(9Z)) => Phosphate + PG(20:4(5Z,8Z,11Z,14Z)/18:1(9Z)); catalyst: Phosphatidylglycerophosphatase and protein-tyrosine phosphatase 1 (Ptpmt1)
8. CDP-DG(22:5(7Z,10Z,13Z,16Z,19Z)/18:1(9Z)) + PG(20:4(5Z,8Z,11Z,14Z)/18:1(9Z)) => Cytidine monophosphate + CL(20:4(5Z,8Z,11Z,14Z)/18:1(9Z)/22:5(7Z,10Z,13Z,16Z,19Z)/18:1(9Z)); catalyst: Cardiolipin synthase (CMP-forming) (Crls1)

Linked pathways:
Glycolysis via Dihydroxyacetone phosphate